AGORA2 Staphylococcus aureus M0943: Purine catabolism
Organism: Staphylococcus aureus M0943
10 reactions and 9 genes.

reaction | equation | compartment | EC | gene rule | PMID
5aizc decarboxylase | 5-amino-1-(5-phospho-D-ribosyl)imidazole-4-carboxylate + H+ → 5-amino-1-(5-phospho-D-ribosyl)imidazole + CO2 | cytosol | 4.1.1.21 | (U3Q_RS08730 and U3Q_RS08725) or U3Q_RS08730 or U3Q_RS08725 | -
adenosine hydrolase | Adenosine + H2O → Adenine + D-ribose | cytosol | 3.2.2.8 | U3Q_RS04975 | -
Purine-Nucleoside Phosphorylase (Deoxyadenosine) | 2-deoxyadenosine + phosphate ⇌ 2-Deoxy-D-ribose 1-phosphate + Adenine | cytosol | 2.4.2.1 | U3Q_RS14375 or U3Q_RS04455 | -
Purine-Nucleoside Phosphorylase (Deoxyguanosine) | Deoxyguanosine + phosphate ⇌ 2-Deoxy-D-ribose 1-phosphate + Guanine | cytosol | 2.4.2.1, 2.4.2.4 | U3Q_RS14375 or U3Q_RS04455 | -
Purine-Nucleoside Phosphorylase (Deoxyinosine) | Deoxyinosine + phosphate ⇌ 2-Deoxy-D-ribose 1-phosphate + Hypoxanthine | cytosol | 2.4.2.1, 2.4.2.4 | U3Q_RS04455 or U3Q_RS14375 | -
Purine-Nucleoside Phosphorylase (Inosine) | Inosine + phosphate ⇌ Hypoxanthine + alpha-D-Ribose 1-phosphate | cytosol | 2.4.2.1, 2.4.2.15 | U3Q_RS14375 or U3Q_RS04455 | -
Purine-Nucleoside Phosphorylase (Guanosine) | Guanosine + phosphate ⇌ Guanine + alpha-D-Ribose 1-phosphate | cytosol | 2.4.2.1, 2.4.2.15 | U3Q_RS14375 or U3Q_RS04455 | -
5-Nucleotidase (IMP) | H2O + IMP → Inosine + phosphate | cytosol | 3.1.3.5, 3.1.3.99 | U3Q_RS17320 | -
xanthine phosphoribosyltransferase | 5-Phospho-alpha-D-ribose 1-diphosphate + Xanthine → Diphosphate + Xanthosine 5-phosphate | cytosol | 2.4.2.22, 2.4.2.8 | 1158702.3.334.peg | -
Xanthine phosphoribosyltransferase, reversible | Diphosphate + Xanthosine 5-phosphate ⇌ 5-Phospho-alpha-D-ribose 1-diphosphate + Xanthine | cytosol | 2.4.2.22, 2.4.2.8 | U3Q_RS06180 or U3Q_RS05670 | -

Genes: U3Q_RS08730, U3Q_RS08725, U3Q_RS04975, U3Q_RS17320, U3Q_RS14375, U3Q_RS04455, 1158702.3.334.peg, U3Q_RS06180, U3Q_RS05670